One subsystem of Serinicoccus-marinus (paromita98/RECONSTRUCTION-OF-GENOME-SCALE-METABOLIC-MODEL), a genome-scale metabolic model of Serinicoccus marinus: 3 reactions and 4 genes.

reaction | equation | compartment | EC | gene rule | PMID
3-oxoadipate:NAD+ oxidoreductase | H+ + NADH + Maleylacetate => NAD + 3-Oxoadipate | cytosol | 1.3.1.32 | NZ_CP043808_1_1169361_1170830 or NZ_CP043808_1_118565_117198 or NZ_CP043808_1_1233613_1234986 or NZ_CP043808_1_1243233_1244681 | -
3-oxoadipate:NADP+ oxidoreductase | H+ + NADPH + Maleylacetate => NADP + 3-Oxoadipate | cytosol | 1.3.1.32 | NZ_CP043808_1_1169361_1170830 or NZ_CP043808_1_118565_117198 or NZ_CP043808_1_1233613_1234986 or NZ_CP043808_1_1243233_1244681 | -
maleylacetate reductase | H+ + NADH + 5-Methylmaleylacetate => NAD + 2-Methyl-3-oxoadipate | cytosol | 1.3.1.32 | NZ_CP043808_1_1169361_1170830 or NZ_CP043808_1_118565_117198 or NZ_CP043808_1_1233613_1234986 or NZ_CP043808_1_1243233_1244681 | -

Genes: NZ_CP043808_1_1169361_1170830, NZ_CP043808_1_118565_117198, NZ_CP043808_1_1233613_1234986, NZ_CP043808_1_1243233_1244681

Subsystem: 2,4,5-trichlorophenoxyacetate degradation